One subsystem of EMBL GEMs Bacillus simplex SH B26, a genome-scale metabolic model of Bacillus simplex SH B26: 3 reactions and 8 genes.
The model file names no subsystems; reactions are grouped by the subsystem or pathway that their identifiers have in BiGG, VMH, KEGG or MetaCyc, so a group may be only a fragment of its pathway.

- FMN + H+ + Nicotinamide adenine dinucleotide phosphate - reduced → Nicotinamide adenine dinucleotide phosphate + Flavin mononucleotide reduced in the cytosol. FMN reductase  NADPH dependent, encoded by WP_061461825.1.
- 4 H+ [cytosol] + 0.5 O2 [cytosol] + Menaquinol 7 [cytosol] → H2O [cytosol] + 4 H+ [extracellular space] + Menaquinone 7 [cytosol]. Menauinol oxidase  72 protons, encoded by WP_061461381.1 and WP_061461383.1 and WP_061461385.1 and WP_061461387.1.
- H+ + Nicotinamide adenine dinucleotide - reduced + Menaquinone 7 → Nicotinamide adenine dinucleotide + Menaquinol 7 in the cytosol. NADH dehydrogenase  Menaquinone 7  no proton, encoded by WP_061462493.1 or WP_061465459.1 or WP_061465464.1.

Subsystem: Membrane bioenergetics